Pathway: Metabolic pathways - Fontisubflavum oceani (part 5 of 7)
KEGG pathway rhoc01100
Organism: Fontisubflavum oceani (Prokaryotes > Bacteria > Alphaproteobacteria > Fontisubflavum)
Genes are placed on KEGG's reference pathway by orthology. The organism may not use every step.

Further reactions:
  L-Aspartate <=> Iminoaspartate. L-Aspartate + NADP+ <=> Iminoaspartate + NADPH + H+ (R07407, EC 1.4.1.21). Catalysed by aspartate dehydrogenase: QTA57_07675.
  3-Oxopropanoate <=> Acetyl-CoA. 3-Oxopropanoate + CoA + NAD+ <=> Acetyl-CoA + CO2 + NADH + H+ (R00705, EC 1.2.1.18, 1.2.1.27). Catalysed by malonate-semialdehyde dehydrogenase (acetylating) / methylmalonate-semialdehyde dehydrogenase: QTA57_12620.
  3-Oxopropanoate <=> Acetyl-CoA. 3-Oxopropanoate + CoA + NADP+ <=> Acetyl-CoA + CO2 + NADPH + H+ (R00706, EC 1.2.1.18). Catalysed by malonate-semialdehyde dehydrogenase (acetylating) / methylmalonate-semialdehyde dehydrogenase: QTA57_12620.
  Nitrate <=> Nitrite. Nitrite + Acceptor + H2O <=> Nitrate + Reduced acceptor (R00798, EC 1.7.99.-). Catalysed by nitrate reductase / nitrite oxidoreductase, beta subunit: narH (QTA57_17415); nitrate reductase gamma subunit: narI (QTA57_17425).
  Trimethylamine <=> 2-(Methylthio)ethanesulfonate. Trimethylamine + Coenzyme M <=> 2-(Methylthio)ethanesulfonate + Dimethylamine (R09124, EC 2.1.1.250). Catalysed by trimethylamine---corrinoid protein Co-methyltransferase: QTA57_15790, QTA57_17775.
  Uracil <=> (Z)-3-Ureidoacrylate peracid. Uracil + Reduced FMN + Oxygen <=> (Z)-3-Ureidoacrylate peracid + FMN (R09936, EC 1.14.99.46). Catalysed by flavin reductase: QTA57_13455.
  3-Aminopropanal <=> beta-Alanine. 3-Aminopropanal + NAD+ + H2O <=> beta-Alanine + NADH + H+ (R00904, EC 1.2.1.3). Catalysed by aldehyde dehydrogenase (NAD+): QTA57_02000, QTA57_02065, QTA57_03950, QTA57_10130.
  S,S-Dimethyl-beta-propiothetin <=> Dimethyl sulfide + Acrylic acid (R02574, EC 4.4.1.3). Catalysed by dimethylpropiothetin dethiomethylase: QTA57_12250; dimethylpropiothetin dethiomethylase: QTA57_10140.
  1D-myo-Inositol 3-phosphate <=> myo-Inositol. 1D-myo-Inositol 3-phosphate + H2O <=> myo-Inositol + Orthophosphate (R01187, EC 3.1.3.25). Catalysed by myo-inositol-1(or 4)-monophosphatase: QTA57_02435, QTA57_17595.
  Agmatine <=> Putrescine. Agmatine + H2O <=> Putrescine + Urea (R01157, EC 3.5.3.11). Catalysed by agmatinase: speB (QTA57_13460).
  N4-Acetylaminobutanal <=> 4-Acetamidobutanoate. N4-Acetylaminobutanal + NAD+ + H2O <=> 4-Acetamidobutanoate + NADH + H+ (R05050, EC 1.2.1.3). Catalysed by aldehyde dehydrogenase (NAD+): QTA57_02000, QTA57_02065, QTA57_03950, QTA57_10130.
  gamma-L-Glutamylputrescine <=> gamma-Glutamyl-gamma-aminobutyraldehyde. gamma-L-Glutamylputrescine + H2O + Oxygen <=> gamma-Glutamyl-gamma-aminobutyraldehyde + Ammonia + Hydrogen peroxide (R07415, EC 1.4.3.-). Catalysed by gamma-glutamylputrescine oxidase: QTA57_09630.
  6-Phospho-D-gluconate <=> 2-Dehydro-3-deoxy-6-phospho-D-gluconate. 6-Phospho-D-gluconate <=> 2-Dehydro-3-deoxy-6-phospho-D-gluconate + H2O (R02036, EC 4.2.1.12). Catalysed by phosphogluconate dehydratase: edd (QTA57_12915).
  Sulfate <=> Adenylyl sulfate. ATP + Sulfate <=> Diphosphate + Adenylyl sulfate (R00529, EC 2.7.7.4). Catalysed by sulfate adenylyltransferase: QTA57_09265.
  3'-Phosphoadenylyl sulfate <=> Sulfite. Thioredoxin + 3'-Phosphoadenylyl sulfate <=> Thioredoxin disulfide + Sulfite + Adenosine 3',5'-bisphosphate (R02021, EC 1.8.4.8). Catalysed by phosphoadenosine phosphosulfate reductase: QTA57_12215.
  Sulfite <=> Hydrogen sulfide. Hydrogen sulfide + 3 NADP+ + 3 H2O <=> Sulfite + 3 NADPH + 3 H+ (R00858, EC 1.8.1.2). Catalysed by sulfite reductase (NADPH) hemoprotein beta-component: QTA57_12220.
  2-Oxo-2,3-dihydrofuran-5-acetate <=> 3-Oxoadipate. 2-Oxo-2,3-dihydrofuran-5-acetate + H2O <=> 3-Oxoadipate (R02991, EC 3.1.1.24). Catalysed by 3-oxoadipate enol-lactonase: pcaD (QTA57_11760).
  1-Acyl-sn-glycerol 3-phosphate <=> Phosphatidate. Phosphatidate + CoA <=> 1-Acyl-sn-glycerol 3-phosphate + Acyl-CoA (R02241, EC 2.3.1.51). Catalysed by 1-acyl-sn-glycerol-3-phosphate acyltransferase: QTA57_06885.
  2,5-Dioxopentanoate <=> 2-Oxoglutarate. 2,5-Dioxopentanoate + NADP+ + H2O <=> 2-Oxoglutarate + NADPH + H+ (R00264, EC 1.2.1.26, 1.2.1.3). Catalysed by aldehyde dehydrogenase (NAD+): QTA57_02000, QTA57_02065, QTA57_03950, QTA57_10130; 2,5-dioxopentanoate dehydrogenase: QTA57_14095.
  (S)-1-Pyrroline-5-carboxylate <=> L-Proline. L-Proline + NAD+ <=> (S)-1-Pyrroline-5-carboxylate + NADH + H+ (R01248, EC 1.5.1.2). Catalysed by pyrroline-5-carboxylate reductase: proC.
  4-Amino-5-hydroxymethyl-2-methylpyrimidine diphosphate + 4-Methyl-5-(2-phosphooxyethyl)thiazole <=> Thiamin monophosphate. 4-Amino-5-hydroxymethyl-2-methylpyrimidine diphosphate + 4-Methyl-5-(2-phosphooxyethyl)thiazole <=> Diphosphate + Thiamin monophosphate (R03223, EC 2.5.1.3). Catalysed by thiamine-phosphate pyrophosphorylase: QTA57_14555.
  3-(Methylthio)propanoyl-CoA <=> 3-(Methylthio)acryloyl-CoA. 3-(Methylthio)propanoyl-CoA + Acceptor <=> 3-(Methylthio)acryloyl-CoA + Reduced acceptor (R11130, EC 1.3.99.41). Catalysed by 3-(methylsulfanyl)propanoyl-CoA dehydrogenase: QTA57_03450, QTA57_10400.
  Prephenate <=> 3-(4-Hydroxyphenyl)pyruvate. Prephenate + NAD+ <=> 3-(4-Hydroxyphenyl)pyruvate + CO2 + NADH + H+ (R01728, EC 1.3.1.12). Catalysed by cyclohexadieny/prephenate dehydrogenase: QTA57_02400.
  Phosphatidate <=> CDP-diacylglycerol. CTP + Phosphatidate <=> Diphosphate + CDP-diacylglycerol (R01799, EC 2.7.7.41). Catalysed by phosphatidate cytidylyltransferase: QTA57_14680.
  L-Arogenate <=> L-Phenylalanine. L-Arogenate <=> L-Phenylalanine + H2O + CO2 (R00691, EC 4.2.1.51). Catalysed by prephenate dehydratase: QTA57_03240.
  UDP-glucose <=> UDP-6-sulfoquinovose. UDP-glucose + Sulfite <=> UDP-6-sulfoquinovose + H2O (R05775, EC 3.13.1.1). Catalysed by UDP-sulfoquinovose synthase: QTA57_07635.
  6-Dehydro-D-glucose <=> D-Glucose. D-Glucose + NADP+ <=> 6-Dehydro-D-glucose + NADPH + H+ (R12997, EC 1.1.1.432). Catalysed by 6-dehydroglucose reductase: QTA57_12800.
  Nitrate <=> Nitrite. Nitrate + Hydroquinone <=> Nitrite + Quinone + H2O (R09497, EC 1.7.5.1). Catalysed by nitrate reductase / nitrite oxidoreductase, beta subunit: narH; nitrate reductase gamma subunit: narI.
  D-Glucose 1-phosphate <=> D-Glucose 6-phosphate (R08639, EC 5.4.2.2). Catalysed by phosphomannomutase / phosphoglucomutase: QTA57_07760.
  D-Arginine <=> 5-Guanidino-2-oxopentanoate. D-Arginine + Acceptor + H2O <=> 5-Guanidino-2-oxopentanoate + Ammonia + Reduced acceptor (R11018, EC 1.4.99.6). Catalysed by D-arginine dehydrogenase: QTA57_01520.
  Hexadecanoic acid <=> Palmitoyl-CoA. ATP + Hexadecanoic acid + CoA <=> AMP + Palmitoyl-CoA + Diphosphate (R01280, EC 6.2.1.3). Catalysed by long-chain-fatty-acid---CoA ligase: QTA57_00670, QTA57_03835.
  Ubiquinone + NADH + H+ => Ubiquinol + NAD+. Ubiquinone + NADH + H+ + 4 H+ <=> Ubiquinol + NAD+ + 4 H+ (R11945, EC 7.1.1.2). Catalysed by NADH-quinone oxidoreductase subunit E: nuoE (QTA57_00195); NADH-quinone oxidoreductase subunit F: nuoF (QTA57_00175); NADH-quinone oxidoreductase subunit G: nuoG (QTA57_00160); NADH-quinone oxidoreductase subunit I: nuoI (QTA57_00145); NADH-quinone oxidoreductase subunit J: QTA57_00135; NADH-quinone oxidoreductase subunit K: nuoK (QTA57_00125); NADH-quinone oxidoreductase subunit L: nuoL (QTA57_00120); NADH-quinone oxidoreductase subunit M: QTA57_00115; NADH-quinone oxidoreductase subunit N: nuoN (QTA57_00110).
  D-Ribose 5-phosphate <=> 5-Phospho-alpha-D-ribose 1-diphosphate. ATP + D-Ribose 5-phosphate <=> AMP + 5-Phospho-alpha-D-ribose 1-diphosphate (R01049, EC 2.7.6.1). Catalysed by ribose-phosphate pyrophosphokinase: QTA57_09075.
  Thiosulfate <=> Sulfate. Thiosulfate + 5 H2O + 8 Ferricytochrome c <=> 2 Sulfate + 8 Ferrocytochrome c + 10 H+ (R10151). Catalysed by L-cysteine S-thiosulfotransferase: soxA (QTA57_11560); L-cysteine S-thiosulfotransferase: soxX (QTA57_11575); S-sulfosulfanyl-L-cysteine sulfohydrolase: soxB (QTA57_11555); sulfane dehydrogenase subunit SoxC: soxC (QTA57_11550); sulfur-oxidizing protein SoxY: soxY (QTA57_11570); sulfur-oxidizing protein SoxZ: soxZ (QTA57_11565).
  Hydrogen sulfide <=> Sulfur. Hydrogen sulfide + 2 Ferricytochrome c <=> Sulfur + 2 Ferrocytochrome c + 2 H+ (R09499, EC 1.8.2.3). Catalysed by sulfide dehydrogenase [flavocytochrome c] flavoprotein chain: QTA57_11535.
  2-Oxoadipate <=> Glutaryl-CoA. 2-Oxoadipate + CoA + NAD+ <=> Glutaryl-CoA + CO2 + NADH + H+ (R01933, EC 1.2.1.-). Catalysed by dihydrolipoyl dehydrogenase: lpdA; 2-oxoglutarate dehydrogenase E2 component (dihydrolipoamide succinyltransferase): odhB.
  Malonyl-[acyl-carrier protein] + Hexadecanoyl-[acp] <=> 3-Oxostearoyl-[acp]. Hexadecanoyl-[acp] + Malonyl-[acyl-carrier protein] <=> 3-Oxostearoyl-[acp] + Acyl-carrier protein + CO2 (R07762, EC 2.3.1.179). Catalysed by 3-oxoacyl-[acyl-carrier-protein] synthase II: fabF.
  3-Oxostearoyl-[acp] <=> (3R)-3-Hydroxyoctadecanoyl-[acyl-carrier protein]. 3-Oxostearoyl-[acp] + NADPH + H+ <=> (3R)-3-Hydroxyoctadecanoyl-[acyl-carrier protein] + NADP+ (R07763, EC 1.1.1.100). Catalysed by 3-oxoacyl-[acyl-carrier protein] reductase: QTA57_00060, QTA57_02070, QTA57_04550, QTA57_11480, fabG, QTA57_15370, QTA57_16410.
  (3R)-3-Hydroxyoctadecanoyl-[acyl-carrier protein] <=> (2E)-Octadecenoyl-[acp]. (3R)-3-Hydroxyoctadecanoyl-[acyl-carrier protein] <=> (2E)-Octadecenoyl-[acp] + H2O (R07764, EC 2.3.1.-, 4.2.1.-). Catalysed by 3-hydroxyacyl-[acyl-carrier-protein] dehydratase: fabZ.
  (2E)-Octadecenoyl-[acp] <=> Octadecanoyl-[acyl-carrier protein]. (2E)-Octadecenoyl-[acp] + NADH + H+ <=> Octadecanoyl-[acyl-carrier protein] + NAD+ (R07765, EC 1.3.1.9). Catalysed by enoyl-[acyl-carrier protein] reductase I: fabI.
  Octanoic acid <=> [Lipoyl-carrier protein E2]-N6-octanoyl-L-lysine. ATP + Octanoic acid + Lipoyl-carrier protein E2 <=> [Lipoyl-carrier protein E2]-N6-octanoyl-L-lysine + AMP + Diphosphate (R12429, EC 6.3.1.20). Catalysed by lipoate---protein ligase: QTA57_00600.
  Retinol <=> Retinal. Retinol + NAD+ <=> Retinal + NADH + H+ (R02124, EC 1.1.1.1). Catalysed by S-(hydroxymethyl)glutathione dehydrogenase / alcohol dehydrogenase: QTA57_04760; alcohol dehydrogenase, propanol-preferring: adhP (QTA57_05755), QTA57_15440, QTA57_18010.
  CoA <=> Acyl-carrier protein. CoA + Apo-[acyl-carrier protein] <=> Adenosine 3',5'-bisphosphate + Acyl-carrier protein (R01625, EC 2.7.8.7). Catalysed by holo-[acyl-carrier protein] synthase: acpS (QTA57_07050).
  Pantetheine 4'-phosphate <=> Dephospho-CoA. Dephospho-CoA + H2O <=> Pantetheine 4'-phosphate + AMP (R03036, EC 3.6.1.9). Catalysed by nucleoside triphosphate diphosphatase: mazG (QTA57_13440).
  Acetoacetyl-CoA <=> (S)-3-Hydroxybutanoyl-CoA. (S)-3-Hydroxybutanoyl-CoA + NADP+ <=> Acetoacetyl-CoA + NADPH + H+ (R01976, EC 1.1.1.157). Catalysed by 3-hydroxybutyryl-CoA dehydrogenase: QTA57_00620, QTA57_07160.
  (S)-3-Hydroxybutanoyl-CoA <=> (R)-3-Hydroxybutanoyl-CoA (R03276, EC 5.1.2.3). Catalysed by 3-hydroxyacyl-CoA dehydrogenase / enoyl-CoA hydratase / 3-hydroxybutyryl-CoA epimerase: QTA57_00590.
  (R)-3-Hydroxybutanoyl-CoA <=> Poly-beta-hydroxybutyrate. n (R)-3-Hydroxybutanoyl-CoA <=> Poly-beta-hydroxybutyrate + n CoA (R04254, EC 2.3.1.304). Catalysed by poly[(R)-3-hydroxyalkanoate] polymerase subunit PhaC: phaC (QTA57_09600).
  Poly-beta-hydroxybutyrate <=> (R)-3-((R)-3-Hydroxybutanoyloxy)butanoate. Poly-beta-hydroxybutyrate + H2O <=> Poly[(R)-3-hydroxybutanoate]x + (R)-3-((R)-3-Hydroxybutanoyloxy)butanoate (R05118, EC 3.1.1.75). Catalysed by poly(3-hydroxybutyrate) depolymerase: phaZ (QTA57_09595).
  3-Oxopropanoate <=> beta-Alanine. L-Alanine + 3-Oxopropanoate <=> Pyruvate + beta-Alanine (R00907, EC 2.6.1.18). Catalysed by beta-alanine--pyruvate transaminase: QTA57_16935, QTA57_17365.
  Methylmalonate <=> (R)-Methylmalonyl-CoA. Methylmalonate + CoA + ATP <=> (R)-Methylmalonyl-CoA + AMP + Diphosphate (R03383, EC 6.2.1.-). Catalysed by malonyl-CoA/methylmalonyl-CoA synthetase: QTA57_06065.
  Glyoxylate + L-Aspartate <=> Oxaloacetate + Glycine. Glycine + Oxaloacetate <=> Glyoxylate + L-Aspartate (R00373, EC 2.6.1.35). Catalysed by glycine---oxaloacetate transaminase: QTA57_09800.
  L-Glutamate <=> L-Glutamine. L-Glutamine + H2O <=> L-Glutamate + Ammonia (R00256, EC 3.5.1.2, 6.3.5.5). Catalysed by carbamoyl-phosphate synthase small subunit: carA; phosphoribosylformylglycinamidine synthase subunit PurQ / glutaminase: purQ.
  L-Glutamate <=> D-Glutamate (R00260, EC 5.1.1.3). Catalysed by glutamate racemase: QTA57_13470.
  2-Oxoglutarate <=> L-Glutamate. 2 L-Glutamate + NADP+ <=> L-Glutamine + 2-Oxoglutarate + NADPH + H+ (R00114, EC 1.4.1.13). Catalysed by glutamate synthase (NADPH) large chain: gltB; glutamate synthase (NADPH) small chain: QTA57_05055.
  L-Glutamate <=> (S)-1-Pyrroline-5-carboxylate. (S)-1-Pyrroline-5-carboxylate + NAD+ + 2 H2O <=> L-Glutamate + NADH + H+ (R00707, EC 1.2.1.88). Catalysed by RHH-type transcriptional regulator, proline utilization regulon repressor / proline dehydrogenase / delta 1-pyrroline-5-carboxylate dehydrogenase: putA.
  Glyoxylate <=> Glycolate. Glycolate + NADP+ <=> Glyoxylate + NADPH + H+ (R00465, EC 1.1.1.79). Catalysed by glyoxylate/hydroxypyruvate reductase: QTA57_07800.
  (4R)-4-Hydroxy-2-oxoglutarate <=> L-erythro-4-Hydroxyglutamate. L-erythro-4-Hydroxyglutamate + 2-Oxoglutarate <=> (4R)-4-Hydroxy-2-oxoglutarate + L-Glutamate (R05052, EC 2.6.1.1). Catalysed by aspartate aminotransferase: QTA57_16490.
  L-erythro-4-Hydroxyglutamate <=> L-1-Pyrroline-3-hydroxy-5-carboxylate. L-1-Pyrroline-3-hydroxy-5-carboxylate + NAD+ + 2 H2O <=> L-erythro-4-Hydroxyglutamate + NADH + H+ (R04444, EC 1.2.1.88). Catalysed by RHH-type transcriptional regulator, proline utilization regulon repressor / proline dehydrogenase / delta 1-pyrroline-5-carboxylate dehydrogenase: putA.
  L-erythro-4-Hydroxyglutamate <=> L-1-Pyrroline-3-hydroxy-5-carboxylate. L-1-Pyrroline-3-hydroxy-5-carboxylate + NADP+ + 2 H2O <=> L-erythro-4-Hydroxyglutamate + NADPH + H+ (R04445, EC 1.2.1.88). Catalysed by RHH-type transcriptional regulator, proline utilization regulon repressor / proline dehydrogenase / delta 1-pyrroline-5-carboxylate dehydrogenase: putA.
  L-erythro-4-Hydroxyglutamate <=> L-4-Hydroxyglutamate semialdehyde. L-erythro-4-Hydroxyglutamate + NADH + H+ <=> L-4-Hydroxyglutamate semialdehyde + NAD+ + H2O (R05051, EC 1.2.1.88). Catalysed by RHH-type transcriptional regulator, proline utilization regulon repressor / proline dehydrogenase / delta 1-pyrroline-5-carboxylate dehydrogenase: putA.
  (4R)-4-Hydroxy-2-oxoglutarate <=> L-erythro-4-Hydroxyglutamate. D-Aspartate + (4R)-4-Hydroxy-2-oxoglutarate <=> Oxaloacetate + L-erythro-4-Hydroxyglutamate (R05053, EC 2.6.1.21). Catalysed by D-alanine transaminase: QTA57_05655.
  Glyoxylate <=> Glycolate. Glycolate + Acceptor <=> Glyoxylate + Reduced acceptor (R00476, EC 1.1.99.14). Catalysed by glycolate dehydrogenase FAD-linked subunit: QTA57_02370; glycolate dehydrogenase iron-sulfur subunit: glcF.
  L-Serine + Glyoxylate <=> Glycine + Hydroxypyruvate. L-Serine + Pyruvate <=> Hydroxypyruvate + L-Alanine (R00585, EC 2.6.1.51). Catalysed by alanine-glyoxylate transaminase / serine-glyoxylate transaminase / serine-pyruvate transaminase: QTA57_07730, QTA57_08480, QTA57_09800.
  Glycine <=> L-2-Amino-3-oxobutanoic acid. Acetyl-CoA + Glycine <=> CoA + L-2-Amino-3-oxobutanoic acid (R00371, EC 2.3.1.29). Catalysed by glycine C-acetyltransferase: QTA57_03905.
  Glycine <=> L-Threonine. L-Threonine <=> Glycine + Acetaldehyde (R00751, EC 4.1.2.48). Catalysed by threonine aldolase: QTA57_09090.
  L-Threonine <=> L-2-Amino-3-oxobutanoic acid. L-Threonine + NAD+ <=> L-2-Amino-3-oxobutanoic acid + NADH + H+ (R01465, EC 1.1.1.103). Catalysed by threonine 3-dehydrogenase: tdh (QTA57_03915).
  alpha-Aminopropiononitrile <=> Alanine. alpha-Aminopropiononitrile + 2 H2O <=> Alanine + Ammonia (R03542, EC 3.5.5.1). Catalysed by nitrilase: QTA57_12760.
  gamma-Amino-gamma-cyanobutanoate <=> Glutamate. gamma-Amino-gamma-cyanobutanoate + 2 H2O <=> Glutamate + Ammonia (R01887, EC 3.5.5.1). Catalysed by nitrilase: QTA57_12760.
  L-Aspartate <=> D-Aspartate (R00491, EC 5.1.1.13). Catalysed by aspartate racemase: QTA57_15770.
  Acetate <=> Acetyl adenylate. ATP + Acetate <=> Diphosphate + Acetyl adenylate (R00316, EC 6.2.1.1). Catalysed by acetyl-CoA synthetase: acsA.
  Acetyl adenylate <=> Acetyl-CoA. Acetyl adenylate + CoA <=> AMP + Acetyl-CoA (R00236, EC 6.2.1.1). Catalysed by acetyl-CoA synthetase: acsA.
  Acetaldehyde <=> Acetate. Acetaldehyde + NAD+ + H2O <=> Acetate + NADH + H+ (R00710, EC 1.2.1.3). Catalysed by aldehyde dehydrogenase (NAD+): QTA57_02000, QTA57_02065, QTA57_03950, QTA57_10130.
  Methylphosphonate <=> alpha-D-Ribose 1-methylphosphonate 5-triphosphate. ATP + Methylphosphonate <=> alpha-D-Ribose 1-methylphosphonate 5-triphosphate + Adenine (R10185, EC 2.7.8.37). Catalysed by alpha-D-ribose 1-methylphosphonate 5-triphosphate synthase subunit PhnL: phnL (QTA57_08350); alpha-D-ribose 1-methylphosphonate 5-triphosphate synthase subunit PhnI: QTA57_08375; alpha-D-ribose 1-methylphosphonate 5-triphosphate synthase subunit PhnH: phnH (QTA57_08380); alpha-D-ribose 1-methylphosphonate 5-triphosphate synthase subunit PhnG: phnG (QTA57_08385).
  alpha-D-Ribose 1-methylphosphonate 5-triphosphate <=> alpha-D-Ribose 1-methylphosphonate 5-phosphate. alpha-D-Ribose 1-methylphosphonate 5-triphosphate + H2O <=> alpha-D-Ribose 1-methylphosphonate 5-phosphate + Diphosphate (R10186, EC 3.6.1.63). Catalysed by alpha-D-ribose 1-methylphosphonate 5-triphosphate diphosphatase: QTA57_08325, QTA57_08335, QTA57_09155.
  alpha-D-Ribose 1-methylphosphonate 5-phosphate <=> alpha-D-Ribose 1,2-cyclic phosphate 5-phosphate. alpha-D-Ribose 1-methylphosphonate 5-phosphate + S-Adenosyl-L-methionine + Reduced acceptor <=> alpha-D-Ribose 1,2-cyclic phosphate 5-phosphate + Methane + L-Methionine + 5'-Deoxyadenosine + Acceptor (R10204, EC 4.7.1.1). Catalysed by alpha-D-ribose 1-methylphosphonate 5-phosphate C-P lyase: QTA57_08370.
  alpha-D-Ribose 1,2-cyclic phosphate 5-phosphate <=> D-Ribose 1,5-bisphosphate. alpha-D-Ribose 1,2-cyclic phosphate 5-phosphate + H2O <=> D-Ribose 1,5-bisphosphate (R10205, EC 3.1.4.55). Catalysed by phosphoribosyl 1,2-cyclic phosphate phosphodiesterase: QTA57_11080.
  D-Ribose 1,5-bisphosphate <=> 5-Phospho-alpha-D-ribose 1-diphosphate. D-Ribose 1,5-bisphosphate + ATP <=> 5-Phospho-alpha-D-ribose 1-diphosphate + ADP (R06836, EC 2.7.4.23). Catalysed by ribose 1,5-bisphosphokinase: phnN (QTA57_08345).
  (S)-Lactate <=> Lactoyl-CoA. Lactoyl-CoA + Propanoate <=> (S)-Lactate + Propanoyl-CoA (R01449, EC 2.8.3.1). Catalysed by propionate CoA-transferase: QTA57_16240.
  Pyruvate <=> Acetyl-CoA. Pyruvate + CoA + NAD+ <=> Acetyl-CoA + CO2 + NADH + H+ (R00209, EC 1.2.1.104). Catalysed by pyruvate dehydrogenase E1 component subunit beta: QTA57_11885; dihydrolipoyl dehydrogenase: lpdA; pyruvate dehydrogenase E2 component (dihydrolipoyllysine-residue acetyltransferase): QTA57_11875, QTA57_14165.
  Pyruvate <=> (S)-Lactate. (S)-Lactate + NAD+ <=> Pyruvate + NADH + H+ (R00703, EC 1.1.1.27). Catalysed by L-lactate dehydrogenase: QTA57_06620.
  Pyruvate <=> L-Cysteine. L-Cysteine + H2O <=> Hydrogen sulfide + Pyruvate + Ammonia (R00782, EC 4.4.1.13). Catalysed by cysteine-S-conjugate beta-lyase: QTA57_06930.
  L-Cystine <=> Thiocysteine. L-Cystine + H2O <=> Pyruvate + Ammonia + Thiocysteine (R02408, EC 4.4.1.13). Catalysed by cysteine-S-conjugate beta-lyase: QTA57_06930.
  L-Cysteate <=> 3-Sulfopyruvate. L-Cysteate + 2-Oxoglutarate <=> 3-Sulfopyruvate + L-Glutamate (R02433, EC 2.6.1.1). Catalysed by aspartate aminotransferase: QTA57_16490.
  L-Cysteate <=> Pyruvate. L-Cysteate + H2O <=> Pyruvate + HSO3- + Ammonia (R07634, EC 4.4.1.25). Catalysed by L-cysteate sulfo-lyase: QTA57_15775.
  Pyruvate <=> D-Alanine. D-Alanine + 2-Oxoglutarate <=> Pyruvate + D-Glutamate (R01148, EC 2.6.1.21). Catalysed by D-alanine transaminase: QTA57_05655.
  D-Alanine <=> D-Alanyl-D-alanine. ATP + 2 D-Alanine <=> ADP + Orthophosphate + D-Alanyl-D-alanine (R01150, EC 6.3.2.4). Catalysed by D-alanine-D-alanine ligase: QTA57_17185.
  Pyruvate <=> D-Alanine. D-Amino acid + Pyruvate <=> 2-Oxo acid + D-Alanine (R01344, EC 2.6.1.21). Catalysed by D-alanine transaminase: QTA57_05655.
  Pyruvate <=> Mercaptopyruvate. Mercaptopyruvate + Thioredoxin <=> Hydrogen sulfide + Pyruvate + Thioredoxin disulfide (R03105, EC 2.8.1.2). Catalysed by thiosulfate/3-mercaptopyruvate sulfurtransferase: sseA (QTA57_06595), QTA57_08125.
  3-Sulfinylpyruvate <=> 3-Sulfino-L-alanine. 3-Sulfino-L-alanine + 2-Oxoglutarate <=> 3-Sulfinylpyruvate + L-Glutamate (R02619, EC 2.6.1.1). Catalysed by aspartate aminotransferase: QTA57_16490.
  L-Cysteine + [Enzyme]-cysteine <=> [Enzyme]-S-sulfanylcysteine. [Enzyme]-cysteine + L-Cysteine <=> [Enzyme]-S-sulfanylcysteine + L-Alanine (R07460, EC 2.8.1.7). Catalysed by cysteine desulfurase: QTA57_13145.
  Sulfoacetaldehyde <=> Acetyl phosphate. Sulfoacetaldehyde + Orthophosphate <=> Acetyl phosphate + Sulfite (R05651, EC 2.3.3.15). Catalysed by sulfoacetaldehyde acetyltransferase: xsc (QTA57_08870).
  Mercaptopyruvate <=> L-Cysteine. L-Cysteine + 2-Oxoglutarate <=> Mercaptopyruvate + Glutamate (R00896, EC 2.6.1.1). Catalysed by aspartate aminotransferase: QTA57_16490.
  Phosphoenolpyruvate <=> Pyruvate. Nucleoside triphosphate + Pyruvate <=> NDP + Phosphoenolpyruvate (R02320, EC 2.7.1.40). Catalysed by pyruvate kinase: pyk.
  D-erythro-3-Hydroxyaspartate <=> Iminoaspartate. D-erythro-3-Hydroxyaspartate <=> Iminoaspartate + H2O (R13464, EC 4.2.1.184). Catalysed by (3S)-3-hydroxy-D-aspartate dehydratase: QTA57_09795.
  Glyoxylate <=> Glycolate. Glycolate + NAD+ <=> Glyoxylate + NADH + H+ (R00717, EC 1.1.1.26). Catalysed by glyoxylate reductase: QTA57_01560.
  2-Oxoglutarate <=> Succinyl-CoA. 2-Oxoglutarate + CoA + NAD+ <=> Succinyl-CoA + CO2 + NADH + H+ (R08549, EC 1.2.1.105). Catalysed by dihydrolipoyl dehydrogenase: lpdA; 2-oxoglutarate dehydrogenase E2 component (dihydrolipoamide succinyltransferase): odhB.
  D-Glutamate <=> D-Glutamine. D-Glutamine + H2O <=> D-Glutamate + Ammonia (R01579, EC 3.5.1.2). Catalysed by phosphoribosylformylglycinamidine synthase subunit PurQ / glutaminase: purQ.
  Succinate semialdehyde <=> 2,4-Dihydroxyhept-2-enedioate. Succinate semialdehyde + Pyruvate <=> 2,4-Dihydroxyhept-2-enedioate (R01647, EC 4.1.2.52). Catalysed by 4-hydroxy-2-oxoheptanedioate aldolase: QTA57_13350.
  2-Hydroxy-6-oxoocta-2,4,7-trienoate <=> 3-Vinylcatechol. 3-Vinylcatechol + Oxygen <=> 2-Hydroxy-6-oxoocta-2,4,7-trienoate (R05404, EC 1.13.11.2). Catalysed by catechol 2,3-dioxygenase: QTA57_01690.
  2-Methylprop-2-enoyl-CoA <=> (S)-3-Hydroxyisobutyryl-CoA. 2-Methylprop-2-enoyl-CoA + H2O <=> (S)-3-Hydroxyisobutyryl-CoA (R04224, EC 4.2.1.17). Catalysed by 3-hydroxyacyl-CoA dehydrogenase / enoyl-CoA hydratase / 3-hydroxybutyryl-CoA epimerase: QTA57_00590.
  (S)-3-Hydroxyisobutyrate <=> (S)-Methylmalonate semialdehyde. (S)-3-Hydroxyisobutyrate + NAD+ <=> (S)-Methylmalonate semialdehyde + NADH + H+ (R05066, EC 1.1.1.31). Catalysed by 3-hydroxyisobutyrate dehydrogenase: QTA57_09150, QTA57_10135, mmsB (QTA57_12585).
  (S)-Methylmalonate semialdehyde <=> Propanoyl-CoA. (S)-Methylmalonate semialdehyde + CoA + NAD+ <=> Propanoyl-CoA + CO2 + NADH + H+ (R00935, EC 1.2.1.27). Catalysed by malonate-semialdehyde dehydrogenase (acetylating) / methylmalonate-semialdehyde dehydrogenase: QTA57_12620.
  (S)-Methylmalonate semialdehyde <=> Methylmalonate. (S)-Methylmalonate semialdehyde + NAD+ + H2O <=> Methylmalonate + NADH + H+ (R03869, EC 1.2.1.3). Catalysed by aldehyde dehydrogenase (NAD+): QTA57_02000, QTA57_02065, QTA57_03950, QTA57_10130.
  (S)-Methylmalonate semialdehyde <=> L-3-Aminoisobutanoate. L-Alanine + (S)-Methylmalonate semialdehyde <=> Pyruvate + L-3-Aminoisobutanoate (R04187, EC 2.6.1.18). Catalysed by beta-alanine--pyruvate transaminase: QTA57_16935, QTA57_17365.
  Phenylpyruvate <=> 2-Hydroxyphenylacetate. Phenylpyruvate + Oxygen <=> 2-Hydroxyphenylacetate + CO2 (R01372, EC 1.13.11.27). Catalysed by 4-hydroxyphenylpyruvate dioxygenase: hppD.
  D-Phenylalanine <=> Phenylpyruvate. D-Phenylalanine + 2-Oxoglutarate <=> Phenylpyruvate + D-Glutamate (R01582, EC 2.6.1.21). Catalysed by D-alanine transaminase: QTA57_05655.
  2-Phenylacetamide <=> Phenylacetic acid. 2-Phenylacetamide + H2O <=> Phenylacetic acid + Ammonia (R02540, EC 3.5.1.4). Catalysed by amidase: QTA57_15175.
  L-Phenylalanine <=> 2-Phenylacetamide. L-Phenylalanine + Oxygen <=> 2-Phenylacetamide + CO2 (R00698, EC 1.11.1.21). Catalysed by catalase-peroxidase: katG (QTA57_08950).
  Mandelonitrile <=> Prunasin. Prunasin + H2O <=> Mandelonitrile + D-Glucose (R02558, EC 3.2.1.21). Catalysed by beta-glucosidase: QTA57_12875.
  Prunasin <=> Amygdalin. Prunasin + D-Glucose <=> Amygdalin + H2O (R02985, EC 3.2.1.21). Catalysed by beta-glucosidase: QTA57_12875.
  Quercetin <=> Isoquercitrin. Isoquercitrin + H2O <=> Quercetin + beta-D-Glucose (R13065, EC 3.2.1.21). Catalysed by beta-glucosidase: QTA57_12875.
  4-Coumaryl alcohol <=> p-Hydroxyphenyl lignin (R04007, EC 1.11.1.21). Catalysed by catalase-peroxidase: katG.
  Coniferyl alcohol <=> Guaiacyl lignin (R02596, EC 1.11.1.21). Catalysed by catalase-peroxidase: katG.
  Sinapyl alcohol <=> Syringyl lignin (R03919, EC 1.11.1.21). Catalysed by catalase-peroxidase: katG.
  Itaconate <=> Itaconyl-CoA. ATP + Itaconate + CoA <=> ADP + Orthophosphate + Itaconyl-CoA (R02404, EC 6.2.1.5). Catalysed by succinyl-CoA synthetase alpha subunit: sucD.
  GTP <=> GMP. GTP + H2O <=> GMP + Diphosphate (R00426, EC 3.6.1.9). Catalysed by nucleoside triphosphate diphosphatase: mazG.
  GTP <=> Guanosine 3'-diphosphate 5'-triphosphate. ATP + GTP <=> AMP + Guanosine 3'-diphosphate 5'-triphosphate (R00429, EC 2.7.6.5). Catalysed by GTP diphosphokinase / guanosine-3',5'-bis(diphosphate) 3'-diphosphatase: QTA57_07025.
  Guanosine 3'-diphosphate 5'-triphosphate <=> Guanosine 3',5'-bis(diphosphate). Guanosine 3'-diphosphate 5'-triphosphate + H2O <=> Guanosine 3',5'-bis(diphosphate) + Orthophosphate (R03409, EC 3.6.1.11, 3.6.1.40). Catalysed by exopolyphosphatase / guanosine-5'-triphosphate,3'-diphosphate pyrophosphatase: QTA57_00990, QTA57_13040.
  Guanosine 3',5'-bis(diphosphate) <=> GDP. Guanosine 3',5'-bis(diphosphate) + H2O <=> GDP + Diphosphate (R00336, EC 3.1.7.2). Catalysed by GTP diphosphokinase / guanosine-3',5'-bis(diphosphate) 3'-diphosphatase: QTA57_07025.
  GDP <=> GTP. GTP + Pyruvate <=> GDP + Phosphoenolpyruvate (R00430, EC 2.7.1.40). Catalysed by pyruvate kinase: pyk.
  Guanine <=> GMP. GMP + Diphosphate <=> Guanine + 5-Phospho-alpha-D-ribose 1-diphosphate (R01229, EC 2.4.2.22, 2.4.2.8). Catalysed by hypoxanthine phosphoribosyltransferase: hpt (QTA57_13820); xanthine phosphoribosyltransferase: gpt (QTA57_14760).
  Xanthine <=> Xanthosine 5'-phosphate. Xanthosine 5'-phosphate + Diphosphate <=> Xanthine + 5-Phospho-alpha-D-ribose 1-diphosphate (R02142, EC 2.4.2.22, 2.4.2.8). Catalysed by hypoxanthine phosphoribosyltransferase: hpt; xanthine phosphoribosyltransferase: gpt.
  Xanthosine 5'-phosphate <=> Xanthosine. Xanthosine 5'-phosphate + H2O <=> Xanthosine + Orthophosphate (R02719, EC 3.1.3.5). Catalysed by 5'/3'-nucleotidase: surE; 5'-nucleotidase / UDP-sugar diphosphatase: QTA57_10445.
  Xanthosine <=> Xanthine. Xanthosine + Orthophosphate <=> Xanthine + alpha-D-Ribose 1-phosphate (R02297, EC 2.4.2.1). Catalysed by purine-nucleoside phosphorylase: deoD.
  dGTP <=> dGMP. dGTP + H2O <=> dGMP + Diphosphate (R01855, EC 3.6.1.-). Catalysed by XTP/dITP diphosphohydrolase: rdgB (QTA57_04905).
  dGTP <=> Deoxyguanosine. dGTP + H2O <=> Deoxyguanosine + Triphosphate (R01856, EC 3.1.5.1). Catalysed by dGTPase: QTA57_16070.
  Deoxyguanosine <=> dGMP. dGMP + H2O <=> Deoxyguanosine + Orthophosphate (R01968, EC 3.1.3.5, 3.1.3.89). Catalysed by 5'/3'-nucleotidase: surE; 5'-nucleotidase: QTA57_05770; 5'-nucleotidase / UDP-sugar diphosphatase: QTA57_10445.
  Deoxyguanosine <=> Guanine. Deoxyguanosine + Orthophosphate <=> Guanine + 2-Deoxy-D-ribose 1-phosphate (R01969, EC 2.4.2.1). Catalysed by purine-nucleoside phosphorylase: deoD.
  Folinic acid <=> 5,10-Methenyltetrahydrofolate. ATP + Folinic acid + H+ <=> ADP + Orthophosphate + 5,10-Methenyltetrahydrofolate (R02301, EC 6.3.3.2). Catalysed by 5-formyltetrahydrofolate cyclo-ligase: QTA57_01145.
  Tetrahydrofolate <=> 10-Formyltetrahydrofolate. L-Methionyl-tRNA + 10-Formyltetrahydrofolate <=> Tetrahydrofolate + N-Formylmethionyl-tRNA (R03940, EC 2.1.2.9). Catalysed by methionyl-tRNA formyltransferase: fmt (QTA57_06960).
  Tetrahydrofolate <=> 5,10-Methenyltetrahydrofolate. 5'-Phosphoribosylglycinamide + 5,10-Methenyltetrahydrofolate + H2O <=> 5'-Phosphoribosyl-N-formylglycinamide + Tetrahydrofolate (R04326, EC 2.1.2.2). Catalysed by phosphoribosylglycinamide formyltransferase 1: purN.
  L-Methionine <=> Methanethiol. O-Acetyl-L-homoserine + Methanethiol <=> L-Methionine + Acetate (R00651, EC 2.5.1.49). Catalysed by O-acetylhomoserine (thiol)-lyase: QTA57_17005.
  Thiosulfate <=> Sulfite. Thiosulfate + Cyanide ion <=> Sulfite + Thiocyanate (R01931, EC 2.8.1.1). Catalysed by thiosulfate/3-mercaptopyruvate sulfurtransferase: sseA, QTA57_08125.
  AMP <=> Adenine. AMP + H2O <=> Adenine + D-Ribose 5-phosphate (R00182, EC 3.2.2.4). Catalysed by AMP nucleosidase: QTA57_06135.
  Adenosine <=> Adenine. Adenosine + Orthophosphate <=> Adenine + alpha-D-Ribose 1-phosphate (R01561, EC 2.4.2.1). Catalysed by purine-nucleoside phosphorylase: deoD.
  AMP <=> Adenine. AMP + Diphosphate <=> Adenine + 5-Phospho-alpha-D-ribose 1-diphosphate (R00190, EC 2.4.2.7). Catalysed by adenine phosphoribosyltransferase: QTA57_00425.
  ATP <=> AMP. ATP + H2O <=> AMP + Diphosphate (R00087, EC 3.6.1.9). Catalysed by nucleoside triphosphate diphosphatase: mazG.
